One subsystem of Lactobacillus crispatus CTV-05 (Tjmoutinho/Lactobacillus), a genome-scale metabolic model of Lactobacillus crispatus: 4 reactions and 4 genes.
The model file names no subsystems; reactions are grouped by the subsystem or pathway that their identifiers have in BiGG, VMH, KEGG or MetaCyc, so a group may be only a fragment of its pathway.

1. 2-Phosphoglycolate phosphohydrolase, EC 3.1.3.18
   H2O + 2-Phosphoglycolate -> Phosphate + Glycolate  (cytosol)
   Genes: 440496_._3_._peg_._1357

2. Glycolate:NADP+ oxidoreductase, EC 1.1.1.26, 1.1.1.79
   NADP + Glycolate <-> NADPH + Glyoxalate + H+  (cytosol)
   Genes: 440496_._3_._peg_._615 and 440496_._3_._peg_._615

3. Glycolate:NAD+ oxidoreductase, EC 1.1.1.26, 1.1.1.29, 1.1.99.14
   NAD + Glycolate <-> NADH + Glyoxalate + H+  (cytosol)
   Genes: (440496_._3_._peg_._615 and 440496_._3_._peg_._615) or 440496_._3_._peg_._615

4. hydroxypyruvate carboxy-lyase (glycolaldehyde-forming), EC 4.1.1.40
   H+ + Hydroxypyruvate <-> CO2 + Glycolaldehyde  (cytosol)
   Genes: 440496_._3_._peg_._2216 or 440496_._3_._peg_._2217

Subsystem: Glyoxylate and dicarboxylate metabolism